Biosynthesis of cofactors - Paenibacillus cellulosilyticus (part 2 of 2)
KEGG pathway pcel01240
Organism: Paenibacillus cellulosilyticus (Prokaryotes > Bacteria > Bacilli > Paenibacillus)
Genes are placed on KEGG's reference pathway by orthology. The organism may not use every step.

[Pimeloyl-ACP biosynthesis, BioC-BioH pathway, malonyl-ACP => pimeloyl-ACP (module M00572, partly present)]
Step 4: 3-Hydroxyglutaryl-[acp] methyl ester => Enoylglutaryl-[acp] methyl ester. 3-Hydroxyglutaryl-[acp] methyl ester <=> Enoylglutaryl-[acp] methyl ester + H2O (R10117, EC 4.2.1.59). Catalysed by 3-hydroxyacyl-[acyl-carrier-protein] dehydratase: HUB94_03950, HUB94_03955, fabZ (HUB94_06800), fabZ (HUB94_18020), fabZ (HUB94_27150).
Step 5: Enoylglutaryl-[acp] methyl ester => Glutaryl-[acp] methyl ester. Enoylglutaryl-[acp] methyl ester + NADPH + H+ <=> Glutaryl-[acp] methyl ester + NADP+ (R10118, EC 1.3.1.10). Catalysed by enoyl-[acyl-carrier protein] reductase I: fabI (HUB94_06085).
Step 6: Glutaryl-[acp] methyl ester => 3-Ketopimeloyl-[acp] methyl ester. Glutaryl-[acp] methyl ester + Malonyl-[acyl-carrier protein] <=> 3-Ketopimeloyl-[acp] methyl ester + CO2 + Acyl-carrier protein (R10119, EC 2.3.1.179). Catalysed by 3-oxoacyl-[acyl-carrier-protein] synthase II: HUB94_04195, HUB94_04205, HUB94_18045, fabF.
Step 7: 3-Ketopimeloyl-[acp] methyl ester => 3-Hydroxypimeloyl-[acp] methyl ester. 3-Ketopimeloyl-[acp] methyl ester + NADPH + H+ <=> 3-Hydroxypimeloyl-[acp] methyl ester + NADP+ (R10120, EC 1.1.1.100). Catalysed by 3-oxoacyl-[acyl-carrier protein] reductase: HUB94_06840, HUB94_15870, HUB94_16130, fabG, HUB94_22125, HUB94_25585, HUB94_28975.
Step 8: 3-Hydroxypimeloyl-[acp] methyl ester => Enoylpimeloyl-[acp] methyl ester. 3-Hydroxypimeloyl-[acp] methyl ester <=> Enoylpimeloyl-[acp] methyl ester + H2O (R10121, EC 4.2.1.59). Catalysed by 3-hydroxyacyl-[acyl-carrier-protein] dehydratase: HUB94_03950, HUB94_03955, fabZ.
Step 9: Enoylpimeloyl-[acp] methyl ester => Pimeloyl-[acyl-carrier protein] methyl ester. Enoylpimeloyl-[acp] methyl ester + NADPH + H+ <=> Pimeloyl-[acyl-carrier protein] methyl ester + NADP+ (R10122, EC 1.3.1.10). Catalysed by enoyl-[acyl-carrier protein] reductase I: fabI.
Step 10: Pimeloyl-[acyl-carrier protein] methyl ester => Pimeloyl-[acyl-carrier protein]. Reaction R09725. No gene is listed for this step.

[Thiamine biosynthesis, prokaryotes, AIR (+ DXP/glycine) => TMP/TPP (module M00895, partly present)]
Step 1: Sulfur-carrier protein => Adenylyl-[sulfur-carrier protein]. Sulfur-carrier protein + ATP <=> Adenylyl-[sulfur-carrier protein] + Diphosphate (R07459, EC 2.7.7.73). Catalysed by sulfur carrier protein ThiS adenylyltransferase: HUB94_08575, HUB94_20590.
Step 2: Adenylyl-[sulfur-carrier protein] => Thiocarboxy-[sulfur-carrier protein]. [Enzyme]-S-sulfanylcysteine + Adenylyl-[sulfur-carrier protein] + Reduced acceptor <=> AMP + Thiocarboxy-[sulfur-carrier protein] + [Enzyme]-cysteine + Acceptor (R07461, EC 2.8.1.4). Catalysed by tRNA uracil 4-sulfurtransferase: thiI (HUB94_01540).
Step 3: New starting compound: Glycine => Iminoglycine. Glycine + Oxygen <=> Iminoglycine + Hydrogen peroxide (R07463, EC 1.4.3.19). Catalysed by glycine oxidase: thiO (HUB94_08590).
Step 4: 1-Deoxy-D-xylulose 5-phosphate + Iminoglycine + Thiocarboxy-[sulfur-carrier protein] => 2-[(2R,5Z)-2-Carboxy-4-methylthiazol-5(2H)-ylidene]ethyl phosphate. 1-Deoxy-D-xylulose 5-phosphate + Iminoglycine + Thiocarboxy-[sulfur-carrier protein] <=> 2-[(2R,5Z)-2-Carboxy-4-methylthiazol-5(2H)-ylidene]ethyl phosphate + Sulfur-carrier protein + 2 H2O (R10247, EC 2.8.1.10). Catalysed by thiazole synthase: HUB94_08585.
Step 5: 2-[(2R,5Z)-2-Carboxy-4-methylthiazol-5(2H)-ylidene]ethyl phosphate => 2-(2-Carboxy-4-methylthiazol-5-yl)ethyl phosphate. Reaction R09977. No gene is listed for this step.
Step 6: New starting compound: Aminoimidazole ribotide => 4-Amino-2-methyl-5-(phosphooxymethyl)pyrimidine. Aminoimidazole ribotide + S-Adenosyl-L-methionine <=> 4-Amino-2-methyl-5-(phosphooxymethyl)pyrimidine + 5'-Deoxyadenosine + L-Methionine + Formate + CO (R03472, EC 4.1.99.17). Catalysed by phosphomethylpyrimidine synthase: thiC (HUB94_08570).
Step 7: 4-Amino-2-methyl-5-(phosphooxymethyl)pyrimidine => 4-Amino-5-hydroxymethyl-2-methylpyrimidine diphosphate. ATP + 4-Amino-2-methyl-5-(phosphooxymethyl)pyrimidine <=> ADP + 4-Amino-5-hydroxymethyl-2-methylpyrimidine diphosphate (R04509, EC 2.7.4.7). Catalysed by hydroxymethylpyrimidine/phosphomethylpyrimidine kinase: thiD (HUB94_28270).
Step 8: 4-Amino-5-hydroxymethyl-2-methylpyrimidine diphosphate + 2-(2-Carboxy-4-methylthiazol-5-yl)ethyl phosphate => Thiamin monophosphate. 4-Amino-5-hydroxymethyl-2-methylpyrimidine diphosphate + 2-(2-Carboxy-4-methylthiazol-5-yl)ethyl phosphate <=> Thiamin monophosphate + Diphosphate + CO2 (R10712, EC 2.5.1.3). Catalysed by thiamine-phosphate pyrophosphorylase: thiE (HUB94_08580), HUB94_28265.
Step 9: Thiamin monophosphate => Thiamin diphosphate. ATP + Thiamin monophosphate <=> ADP + Thiamin diphosphate (R00617, EC 2.7.4.16). Catalysed by thiamine-monophosphate kinase: thiL (HUB94_23670).

[Siroheme biosynthesis, glutamyl-tRNA => siroheme (module M00846, partly present)]
Step 1: L-Glutamyl-tRNA(Glu) => (S)-4-Amino-5-oxopentanoate. Reaction R04109 (HUB94_19575), as in step 1 of module M00926.
Step 2: (S)-4-Amino-5-oxopentanoate => 5-Aminolevulinate. Reaction R02272 (HUB94_06005, HUB94_10670, hemL), as in step 2 of module M00926.
Step 3: 5-Aminolevulinate => Porphobilinogen. Reaction R00036 (hemB), as in step 3 of module M00926.
Step 4: Porphobilinogen => Hydroxymethylbilane. Reaction R00084 (hemC), as in step 4 of module M00926.
Step 5: Hydroxymethylbilane => Uroporphyrinogen III. Reaction R03165 (HUB94_27530, cobA), as in step 5 of module M00926.
Step 6: Uroporphyrinogen III => Precorrin 2. 2 S-Adenosyl-L-methionine + Uroporphyrinogen III <=> 2 S-Adenosyl-L-homocysteine + Precorrin 2 (R03194, EC 2.1.1.107). Catalysed by uroporphyrinogen III methyltransferase / synthase: cobA.
Step 7: Precorrin 2 => Sirohydrochlorin. Precorrin 2 + NAD+ <=> Sirohydrochlorin + NADH + H+ (R03947, EC 1.3.1.76). Catalysed by precorrin-2 dehydrogenase: HUB94_19565.
Step 8: Sirohydrochlorin => Siroheme. Reaction R02864. No gene is listed for this step.

[De novo pyrimidine biosynthesis, glutamine (+ PRPP) => UMP (module M00051, partly present)]
Step 1: L-Glutamine => Carbamoyl phosphate. 2 ATP + L-Glutamine + HCO3- + H2O <=> 2 ADP + Orthophosphate + L-Glutamate + Carbamoyl phosphate (R00575, EC 6.3.5.5). Catalysed by carbamoyl-phosphate synthase large subunit: carB (HUB94_01235); carbamoyl-phosphate synthase small subunit: carA (HUB94_01240).
Step 2: Carbamoyl phosphate => N-Carbamoyl-L-aspartate. Carbamoyl phosphate + L-Aspartate <=> Orthophosphate + N-Carbamoyl-L-aspartate (R01397, EC 2.1.3.2). Catalysed by aspartate carbamoyltransferase catalytic subunit: HUB94_01250.
Step 3: N-Carbamoyl-L-aspartate => (S)-Dihydroorotate. (S)-Dihydroorotate + H2O <=> N-Carbamoyl-L-aspartate (R01993, EC 3.5.2.3). Catalysed by dihydroorotase: HUB94_01245.
Step 4: (S)-Dihydroorotate => Orotate. (S)-Dihydroorotate + Quinone <=> Orotate + Hydroquinone (R01868, EC 1.3.5.2). Catalysed by dihydroorotate dehydrogenase: HUB94_11235.
Step 5: Orotate + 5-Phospho-alpha-D-ribose 1-diphosphate => Orotidine 5'-phosphate. Orotidine 5'-phosphate + Diphosphate <=> Orotate + 5-Phospho-alpha-D-ribose 1-diphosphate (R01870, EC 2.4.2.10). Catalysed by orotate phosphoribosyltransferase: HUB94_01225, pyrE (HUB94_17275).
Step 6: Orotidine 5'-phosphate => UMP. Orotidine 5'-phosphate <=> UMP + CO2 (R00965, EC 4.1.1.23). Catalysed by orotidine-5'-phosphate decarboxylase: pyrF (HUB94_01230).

[Menaquinone biosynthesis, futalosine pathway (module M00930, partly present)]
Step 1: Chorismate => 3-[(1-Carboxyvinyl)oxy]benzoate. Chorismate <=> 3-[(1-Carboxyvinyl)oxy]benzoate + H2O (R10666, EC 4.2.1.151). Catalysed by chorismate dehydratase: HUB94_14025.
Step 2: 3-[(1-Carboxyvinyl)oxy]benzoate => 6-Amino-6-deoxyfutalosine. S-Adenosyl-L-methionine + 3-[(1-Carboxyvinyl)oxy]benzoate + H2O <=> 6-Amino-6-deoxyfutalosine + L-Methionine + HCO3- (R10667, EC 2.5.1.120). Catalysed by aminodeoxyfutalosine synthase: mqnE (HUB94_21490).
Step 3: 6-Amino-6-deoxyfutalosine => Futalosine. Reaction R10695. No gene is listed for this step.
Step 4: Futalosine => Dehypoxanthine futalosine. Futalosine + H2O <=> Dehypoxanthine futalosine + Hypoxanthine (R08587, EC 3.2.2.26). Catalysed by futalosine hydrolase: HUB94_22220.
Step 5: Dehypoxanthine futalosine => Cyclic dehypoxanthine futalosine. Dehypoxanthine futalosine + S-Adenosyl-L-methionine <=> Cyclic dehypoxanthine futalosine + 5'-Deoxyadenosine + L-Methionine (R08588, EC 1.21.98.1). Catalysed by cyclic dehypoxanthinyl futalosine synthase: mqnC (HUB94_21230).
Step 6: Cyclic dehypoxanthine futalosine => 1,4-Dihydroxy-6-naphthoate. Cyclic dehypoxanthine futalosine <=> 1,4-Dihydroxy-6-naphthoate + Glycerone (R08589, EC 4.1.99.29). Catalysed by 5,8-dihydroxy-2-naphthoate synthase: HUB94_22215.

[C1-unit interconversion, prokaryotes (module M00140, partly present)]
Step 1: Tetrahydrofolate => 5,10-Methylenetetrahydrofolate. 5,10-Methylenetetrahydrofolate + Glycine + H2O <=> Tetrahydrofolate + L-Serine (R00945, EC 2.1.2.1). Catalysed by glycine hydroxymethyltransferase: HUB94_27395.
Step 2: 5,10-Methylenetetrahydrofolate <=> 5,10-Methenyltetrahydrofolate. 5,10-Methylenetetrahydrofolate + NADP+ <=> 5,10-Methenyltetrahydrofolate + NADPH (R01220, EC 1.5.1.5). Catalysed by methylenetetrahydrofolate dehydrogenase (NADP+) / methenyltetrahydrofolate cyclohydrolase: folD (HUB94_13540), HUB94_25275.
Step 3: 5,10-Methenyltetrahydrofolate <=> 10-Formyltetrahydrofolate. 5,10-Methenyltetrahydrofolate + H2O <=> 10-Formyltetrahydrofolate + H+ (R01655, EC 3.5.4.9). Catalysed by methylenetetrahydrofolate dehydrogenase (NADP+) / methenyltetrahydrofolate cyclohydrolase: folD, HUB94_25275.
Step 4: 10-Formyltetrahydrofolate => Tetrahydrofolate. Reaction R00943. No gene is listed for this step.

[Further reactions]
  Sirohydrochlorin => Cobalt-sirohydrochlorin. Sirohydrochlorin + Cobalt ion <=> Cobalt-sirohydrochlorin + 2 H+ (R05807, EC 4.99.1.3). Catalysed by sirohydrochlorin cobaltochelatase: HUB94_06310.
  Cobyrinate => Cob(II)yrinate a,c diamide. Cobyrinate + 2 L-Glutamine + 2 ATP + 2 H2O <=> Cob(II)yrinate a,c diamide + 2 L-Glutamate + 2 ADP + 2 Orthophosphate (R05815, EC 6.3.5.11). Catalysed by cobyrinic acid a,c-diamide synthase: HUB94_04335.
  Hydrogenobyrinate => Hydrogenobyrinate a,c diamide. Hydrogenobyrinate + 2 L-Glutamine + 2 ATP + 2 H2O <=> Hydrogenobyrinate a,c diamide + 2 Orthophosphate + 2 L-Glutamate + 2 ADP (R05224, EC 6.3.5.9). Catalysed by cobyrinic acid a,c-diamide synthase: HUB94_04335.
  Demethylmenaquinol => Menaquinol. Demethylmenaquinol + S-Adenosyl-L-methionine <=> Menaquinol + S-Adenosyl-L-homocysteine (R09736, EC 2.1.1.163). Catalysed by demethylmenaquinone methyltransferase / 2-methoxy-6-polyprenyl-1,4-benzoquinol methylase: HUB94_09360, HUB94_14010.
  4-Hydroxybenzoate + all-trans-Polyprenyl diphosphate => 4-Hydroxy-3-polyprenylbenzoate. all-trans-Polyprenyl diphosphate + 4-Hydroxybenzoate <=> 4-Hydroxy-3-polyprenylbenzoate + Diphosphate (R05000, EC 2.5.1.39). Catalysed by 4-hydroxybenzoate polyprenyltransferase: HUB94_14015.
  4-Hydroxy-3-polyprenylbenzoate => 2-Polyprenylphenol. 2-Polyprenylphenol + CO2 <=> 4-Hydroxy-3-polyprenylbenzoate (R04985, EC 4.1.1.98). Catalysed by 4-hydroxy-3-polyprenylbenzoate decarboxylase: HUB94_07630; flavin prenyltransferase: HUB94_14020.
  2-Methoxy-6-all-trans-polyprenyl-1,4-benzoquinol => 5-Methoxy-2-methyl-3-(all-trans-polyprenyl)benzene-1,4-diol. S-Adenosyl-L-methionine + 2-Methoxy-6-all-trans-polyprenyl-1,4-benzoquinol <=> S-Adenosyl-L-homocysteine + 5-Methoxy-2-methyl-3-(all-trans-polyprenyl)benzene-1,4-diol (R09737, EC 2.1.1.201). Catalysed by demethylmenaquinone methyltransferase / 2-methoxy-6-polyprenyl-1,4-benzoquinol methylase: HUB94_09360, HUB94_14010.
  L-Formylkynurenine => L-Kynurenine. L-Formylkynurenine + H2O <=> Formate + L-Kynurenine (R01959, EC 3.5.1.9). Catalysed by arylformamidase: HUB94_23085.
  D-Fructose 6-phosphate => D-Mannose 6-phosphate. D-Mannose 6-phosphate <=> D-Fructose 6-phosphate (R00772, EC 5.3.1.8). Catalysed by mannose-6-phosphate isomerase: HUB94_07980, manA (HUB94_22835).
  D-Glucose 1-phosphate => UDP-glucose. UTP + D-Glucose 1-phosphate <=> Diphosphate + UDP-glucose (R00289, EC 2.7.7.9). Catalysed by UTP--glucose-1-phosphate uridylyltransferase: galU (HUB94_05815), galU (HUB94_07725), galU (HUB94_23900), HUB94_25020, galU (HUB94_27660).
  UDP-glucose => UDP-glucuronate. UDP-glucose + H2O + 2 NAD+ <=> UDP-glucuronate + 2 NADH + 2 H+ (R00286, EC 1.1.1.22). Catalysed by UDPglucose 6-dehydrogenase: HUB94_07730, HUB94_12185, HUB94_19730, HUB94_23835, HUB94_27600.
  beta-D-Glucuronoside => D-Glucuronate. H2O + beta-D-Glucuronoside <=> D-Glucuronate + Alcohol (R01478, EC 3.2.1.31). Catalysed by beta-glucuronidase: HUB94_05545, HUB94_12450.
  2-Oxo-3-hydroxy-4-phosphobutanoate <=> O-Phospho-4-hydroxy-L-threonine. O-Phospho-4-hydroxy-L-threonine + 2-Oxoglutarate <=> 2-Oxo-3-hydroxy-4-phosphobutanoate + L-Glutamate (R05085, EC 2.6.1.52). Catalysed by phosphoserine aminotransferase: serC (HUB94_09750), serC (HUB94_21140).
  Thiamin monophosphate => Thiamine. Thiamin monophosphate + H2O <=> Thiamine + Orthophosphate (R02135, EC 3.1.3.1). Catalysed by alkaline phosphatase: HUB94_02195.
  Dethiobiotin => Biotin. Dethiobiotin + Sulfur donor + 2 S-Adenosyl-L-methionine + 2 e- + 2 H+ <=> Biotin + 2 L-Methionine + 2 5'-Deoxyadenosine (R01078, EC 2.8.1.6). Catalysed by biotin synthase: bioB (HUB94_09540).
  (2R)-O-Phospho-3-sulfolactate => (2R)-3-Sulfolactate. (2R)-O-Phospho-3-sulfolactate + H2O <=> (2R)-3-Sulfolactate + Orthophosphate (R05789, EC 3.1.3.71). Catalysed by 2-phosphosulfolactate phosphatase: HUB94_13460.
  3-Aminopropanal => beta-Alanine. 3-Aminopropanal + NAD+ + H2O <=> beta-Alanine + NADH + H+ (R00904, EC 1.2.1.3). Catalysed by aldehyde dehydrogenase (NAD+): HUB94_09590, HUB94_28210.
  Dihydrolipoylprotein => Enzyme N6-(dihydrolipoyl)lysine. Dihydrolipoylprotein + Lipoyl-carrier protein E2 <=> Glycine cleavage system H + Enzyme N6-(dihydrolipoyl)lysine (R12432, EC 2.3.1.204). Catalysed by lipoyl-[GcvH]:protein N-lipoyltransferase: HUB94_28005.
  D-Ribose 5-phosphate + D-Glyceraldehyde 3-phosphate + L-Glutamine => Pyridoxal phosphate. D-Ribose 5-phosphate + D-Glyceraldehyde 3-phosphate + L-Glutamine <=> Pyridoxal phosphate + L-Glutamate + 3 H2O + Orthophosphate (R10089, EC 4.3.3.6). Catalysed by pyridoxal 5'-phosphate synthase pdxS subunit: pdxS (HUB94_30360); pyridoxal 5'-phosphate synthase pdxT subunit: pdxT (HUB94_30365).
  Chorismate => 4-Amino-4-deoxychorismate. Chorismate + L-Glutamine <=> 4-Amino-4-deoxychorismate + L-Glutamate (R01716, EC 2.6.1.85). Catalysed by para-aminobenzoate synthetase component I: HUB94_30015.
  4-Amino-4-deoxychorismate => 4-Aminobenzoate. 4-Amino-4-deoxychorismate <=> 4-Aminobenzoate + Pyruvate (R05553, EC 4.1.3.38). Catalysed by 4-amino-4-deoxychorismate lyase: HUB94_30025.
  Phylloquinone => Phylloquinol. Phylloquinone + NADH + H+ <=> Phylloquinol + NAD+ (R03816, EC 1.6.5.2). Catalysed by NAD(P)H dehydrogenase (quinone): HUB94_31150; NAD(P)H dehydrogenase (quinone): HUB94_16760, HUB94_21965.
  Heme => Heme O. Heme + H2O + trans,trans-Farnesyl diphosphate <=> Heme O + Diphosphate (R07411, EC 2.5.1.141). Catalysed by heme o synthase: cyoE (HUB94_07925).
  Heme O => Heme A. Heme O + H2O + 2 Acceptor <=> Heme A + 2 Reduced acceptor (R07412, EC 1.17.99.9). Catalysed by heme a synthase: HUB94_21515.
  GTP => 7,8-Dihydroneopterin 3'-triphosphate. GTP + H2O <=> 7,8-Dihydroneopterin 3'-triphosphate + Formate (R00424, EC 3.5.4.16). Catalysed by GTP cyclohydrolase IA: folE.
  7,8-Dihydroneopterin 3'-triphosphate => 6-Pyruvoyltetrahydropterin. 7,8-Dihydroneopterin 3'-triphosphate <=> 6-Pyruvoyltetrahydropterin + Triphosphate (R04286, EC 4.2.3.12). Catalysed by 6-pyruvoyltetrahydropterin/6-carboxytetrahydropterin synthase: queD (HUB94_12750).
  4-Methyl-5-(2-phosphooxyethyl)thiazole + 4-Amino-5-hydroxymethyl-2-methylpyrimidine diphosphate => Thiamin monophosphate. 4-Amino-5-hydroxymethyl-2-methylpyrimidine diphosphate + 4-Methyl-5-(2-phosphooxyethyl)thiazole <=> Diphosphate + Thiamin monophosphate (R03223, EC 2.5.1.3). Catalysed by thiamine-phosphate pyrophosphorylase: thiE, HUB94_28265.
  Menaquinone => Menaquinol. Menaquinone + H+ + NADH <=> Menaquinol + NAD+ (R02964, EC 1.6.5.2). Catalysed by NAD(P)H dehydrogenase (quinone): HUB94_31150; NAD(P)H dehydrogenase (quinone): HUB94_16760, HUB94_21965.
  NAD+ => NADP+. ATP + NAD+ <=> ADP + NADP+ (R00104, EC 2.7.1.23). Catalysed by NAD+ kinase: HUB94_22670.
  Dihydrofolate <=> Folate. Dihydrofolate + NAD+ <=> Folate + NADH + H+ (R02235, EC 1.5.1.3). Catalysed by dihydrofolate reductase: HUB94_14920.
  Folate => Tetrahydrofolate. Tetrahydrofolate + 2 NAD+ <=> Folate + 2 NADH + 2 H+ (R00937, EC 1.5.1.3). Catalysed by dihydrofolate reductase: HUB94_14920.
  Tetrahydrofolate <=> THF-L-glutamate. ATP + Tetrahydrofolate + L-Glutamate <=> ADP + Orthophosphate + THF-L-glutamate (R00942, EC 6.3.2.17). Catalysed by dihydrofolate synthase / folylpolyglutamate synthase: HUB94_19510.
  Folate => Tetrahydrofolate. Tetrahydrofolate + 2 NADP+ <=> Folate + 2 NADPH + 2 H+ (R00940, EC 1.5.1.3). Catalysed by dihydrofolate reductase: HUB94_14920.
  Dihydrofolate <=> Folate. Dihydrofolate + NADP+ <=> Folate + NADPH + H+ (R02236, EC 1.5.1.3). Catalysed by dihydrofolate reductase: HUB94_14920.
  UDP-glucuronate <=> UDP-D-galacturonate (R01385, EC 5.1.3.6). Catalysed by UDP-glucuronate 4-epimerase: HUB94_07705, HUB94_19725, HUB94_27610.
  Thiamine => 5-(2-Hydroxyethyl)-4-methylthiazole + 4-Amino-5-hydroxymethyl-2-methylpyrimidine. Thiamine + H2O <=> 4-Amino-5-hydroxymethyl-2-methylpyrimidine + 5-(2-Hydroxyethyl)-4-methylthiazole + H+ (R02133, EC 3.5.99.2). Catalysed by thiaminase (transcriptional activator TenA): tenA (HUB94_10215).
  4-Amino-5-hydroxymethyl-2-methylpyrimidine => 4-Amino-2-methyl-5-(phosphooxymethyl)pyrimidine. ATP + 4-Amino-5-hydroxymethyl-2-methylpyrimidine <=> ADP + 4-Amino-2-methyl-5-(phosphooxymethyl)pyrimidine (R03471, EC 2.7.1.49). Catalysed by hydroxymethylpyrimidine/phosphomethylpyrimidine kinase: thiD.
  5-(2-Hydroxyethyl)-4-methylthiazole => 4-Methyl-5-(2-phosphooxyethyl)thiazole. ATP + 5-(2-Hydroxyethyl)-4-methylthiazole <=> ADP + 4-Methyl-5-(2-phosphooxyethyl)thiazole (R04448, EC 2.7.1.50). Catalysed by hydroxyethylthiazole kinase: thiM (HUB94_28275).
  Enzyme N6-(dihydrolipoyl)lysine <=> Enzyme N6-(lipoyl)lysine. Enzyme N6-(dihydrolipoyl)lysine + NAD+ <=> Enzyme N6-(lipoyl)lysine + NADH + H+ (R07618, EC 1.8.1.4). Catalysed by dihydrolipoyl dehydrogenase: lpdA (HUB94_13605), lpdA (HUB94_14905).
  L-Methionine => S-Adenosyl-L-methionine. Orthophosphate + Diphosphate + S-Adenosyl-L-methionine <=> ATP + L-Methionine + H2O (R00177, EC 2.5.1.6). Catalysed by S-adenosylmethionine synthetase: HUB94_27095.
  Nicotinate => Nicotinate D-ribonucleotide. Nicotinate D-ribonucleotide + Diphosphate + ADP + Orthophosphate <=> Nicotinate + 5-Phospho-alpha-D-ribose 1-diphosphate + ATP + H2O + H+ (R01724, EC 6.3.4.21). Catalysed by nicotinate phosphoribosyltransferase: HUB94_25135.
  Cob(I)alamin => Cobamide coenzyme. ATP + Cob(I)alamin <=> Triphosphate + Cobamide coenzyme (R01492, EC 2.5.1.17). Catalysed by cob(I)alamin adenosyltransferase: HUB94_08390; cob(I)alamin adenosyltransferase: HUB94_04325.
  L-Cysteine => [Enzyme]-S-sulfanylcysteine. [Enzyme]-cysteine + L-Cysteine <=> [Enzyme]-S-sulfanylcysteine + L-Alanine (R07460, EC 2.8.1.7). Catalysed by cysteine desulfurase: HUB94_01545, HUB94_02350.
  Octanoic acid => [Lipoyl-carrier protein E2]-N6-octanoyl-L-lysine. ATP + Octanoic acid + Lipoyl-carrier protein E2 <=> [Lipoyl-carrier protein E2]-N6-octanoyl-L-lysine + AMP + Diphosphate (R12429, EC 6.3.1.20). Catalysed by lipoate---protein ligase: HUB94_07560.
  7,8-Dihydrobiopterin => Tetrahydrobiopterin. Tetrahydrobiopterin + NADP+ <=> 7,8-Dihydrobiopterin + NADPH + H+ (R11765, EC 1.5.1.3). Catalysed by dihydrofolate reductase: HUB94_14920.
  THF-polyglutamate <=> THF-polyglutamate. ATP + THF-polyglutamate(n) + L-Glutamate <=> ADP + Orthophosphate + THF-polyglutamate(n+1) (R04241, EC 6.3.2.17). Catalysed by dihydrofolate synthase / folylpolyglutamate synthase: HUB94_19510.

[Modules complete in this genome]
  Riboflavin biosynthesis, plants and bacteria, GTP => riboflavin/FMN/FAD (M00125)
  Tetrahydrofolate biosynthesis, GTP => THF (M00126)
  Adenine ribonucleotide biosynthesis, IMP => ADP,ATP (M00049)
  Pyrimidine ribonucleotide biosynthesis, UMP => UDP/UTP,CDP/CTP (M00052)
  NAD biosynthesis, aspartate => quinolinate => NAD (M00115)
  Pantothenate biosynthesis, valine/L-aspartate => pantothenate (M00119)
  Coenzyme A biosynthesis, pantothenate => CoA (M00120)
  Cobalamin biosynthesis, cobyrinate a,c-diamide => cobalamin (M00122)
  Lipoic acid biosynthesis, plants and bacteria, octanoyl-ACP => dihydrolipoyl-E2/H (M00881)
  Molybdenum cofactor biosynthesis, GTP => molybdenum cofactor (M00880)
  Heme biosynthesis, bacteria, glutamyl-tRNA => coproporphyrin III => heme (M00926)
  Pyridoxal phosphate biosynthesis, R5P + glyceraldehyde-3P + glutamine => pyridoxal-P (M00916)
